Pathway: Chloroalkane and chloroalkene degradation - Variovorax sp. PAMC26660
KEGG pathway vaz00625
Organism: Variovorax sp. PAMC26660 (Prokaryotes > Bacteria > Betaproteobacteria > Variovorax)
Projected from a reference pathway through KEGG orthologs, so not all of it need apply to this organism.
Only part of this genome's gene assignments is listed here.
Class: Metabolism > Xenobiotics biodegradation and metabolism

Reactions:
  1,2-Dichloroethane => 2-Chloroethanol. 1,2-Dichloroethane + H2O <=> 2-Chloroethanol + Hydrochloric acid (R05284, EC 3.8.1.5). Catalysed by haloalkane dehalogenase: tadA (H7F35_31200).
  Chloroacetaldehyde => Chloroacetic acid. Chloroacetaldehyde + NAD+ + H2O <=> Chloroacetic acid + NADH + H+ (R05286, EC 1.2.1.3). Catalysed by aldehyde dehydrogenase (NAD+): H7F35_03075, H7F35_06985, H7F35_21830, H7F35_27510.
  Chloroacetic acid => Glycolate. Chloroacetic acid + H2O <=> Glycolate + Hydrochloric acid (R05287, EC 3.8.1.2, 3.8.1.3). Catalysed by 2-haloacid dehalogenase: H7F35_01525; haloacetate dehalogenase: H7F35_22970.
  trans-1,3-Dichloropropene => trans-3-Chloro-2-propene-1-ol. trans-1,3-Dichloropropene + H2O <=> trans-3-Chloro-2-propene-1-ol + Hydrochloric acid (R05367, EC 3.8.1.5). Catalysed by haloalkane dehalogenase: tadA.
  trans-3-Chloro-2-propene-1-ol => trans-3-Chloroallyl aldehyde. trans-3-Chloro-2-propene-1-ol + NAD+ <=> trans-3-Chloroallyl aldehyde + NADH + H+ (R05233, EC 1.1.1.1). Catalysed by S-(hydroxymethyl)glutathione dehydrogenase / alcohol dehydrogenase: H7F35_22540.
  trans-3-Chloroallyl aldehyde => trans-3-Chloroacrylic acid. trans-3-Chloroallyl aldehyde + H2O <=> trans-3-Chloroacrylic acid + 2 H+ (R05237, EC 1.2.1.3). Catalysed by aldehyde dehydrogenase (NAD+): H7F35_03075, H7F35_06985, H7F35_21830, H7F35_27510.
  cis-1,3-Dichloropropene => cis-3-Chloro-2-propene-1-ol. cis-1,3-Dichloropropene + H2O <=> cis-3-Chloro-2-propene-1-ol + Hydrochloric acid (R05368, EC 3.8.1.5). Catalysed by haloalkane dehalogenase: tadA.
  cis-3-Chloro-2-propene-1-ol => cis-3-Chloroallyl aldehyde. cis-3-Chloro-2-propene-1-ol + NAD+ <=> cis-3-Chloroallyl aldehyde + NADH + H+ (R05234, EC 1.1.1.1). Catalysed by S-(hydroxymethyl)glutathione dehydrogenase / alcohol dehydrogenase: H7F35_22540.
  cis-3-Chloroallyl aldehyde => cis-3-Chloroacrylic acid. cis-3-Chloroallyl aldehyde + H2O <=> cis-3-Chloroacrylic acid + 2 H+ (R05238, EC 1.2.1.3). Catalysed by aldehyde dehydrogenase (NAD+): H7F35_03075, H7F35_06985, H7F35_21830, H7F35_27510.
